Cardiolipin Biosynthesis CL(i-14:0/15:0/18:2(9Z,11Z)/i-21:0) (SMP0680932)

Organism: Rattus norvegicus
Category: Metabolite Pathway / Metabolic
Propagated by homology from SMP0233041

Description
Cardiolipin (CL) is an important component of the inner mitochondrial membrane where it constitutes about 20% of the total lipid composition. It is essential for the optimal function of numerous enzymes that are involved in mitochondrial energy metabolism (Wikipedia). Cardiolipin biosynthesis occurs mainly in the mitochondria, but there also exists an alternative synthesis route for CDP-diacylglycerol that takes place in the endoplasmic reticulum. This second route may supplement this pathway. All membrane-localized enzymes are coloured dark green in the image. First, dihydroxyacetone phosphate (or glycerone phosphate) from glycolysis is used by the cytosolic enzyme glycerol-3-phosphate dehydrogenase [NAD(+)] to synthesize sn-glycerol 3-phosphate. Second, the mitochondrial outer membrane enzyme glycerol-3-phosphate acyltransferase esterifies an acyl-group to the sn-1 position of sn-glycerol 3-phosphate to form 1-acyl-sn-glycerol 3-phosphate (lysophosphatidic acid or LPA). Third, the enzyme 1-acyl-sn-glycerol-3-phosphate acyltransferase converts LPA into phosphatidic acid (PA or 1,2-diacyl-sn-glycerol 3-phosphate) by esterifying an acyl-group to the sn-2 position of the glycerol backbone. PA is then transferred to the inner mitochondrial membrane to continue cardiolipin synthesis. Fourth, magnesium-dependent phosphatidate cytidylyltransferase catalyzes the conversion of PA into CDP-diacylglycerol. Fifth, CDP-diacylglycerol--glycerol-3-phosphate 3-phosphatidyltransferase synthesizes phosphatidylglycerophosphate (PGP). Sixth, phosphatidylglycerophosphatase and protein-tyrosine phosphatase dephosphorylates PGP to form phosphatidylglycerol (PG). Last, cardiolipin synthase catalyzes the synthesis of cardiolipin by transferring a phosphatidyl group from a second CDP-diacylglycerol to PG. It requires a divalent metal cation cofactor.

References
PMID 15057822, PMID 22673903, PMID 15489334, PMID 15632090